KBase model GCF_001693675.1, a genome-scale metabolic model of Streptomyces clavuligerus: subsystems with one or two reactions
The model file names no subsystems; reactions are grouped by the subsystem or pathway that their identifiers have in BiGG, VMH, KEGG or MetaCyc, so a group may be only a fragment of its pathway.

Biosynthesis of siderophore group nonribosomal peptides
1. Isochorismate pyruvate-hydrolase (rxn02177_c0), EC 3.3.2.1
   H2O + Isochorismate -> Pyruvate + 2,3-Dihydroxy-2,3-dihydrobenzoate  (cytosol)
   Genes: BB341_RS26845 and BB341_RS03195 and BB341_RS24950 and BB341_RS28695

Benzoate degradation
1. (S)-3-Hydroxybutanoyl-CoA:NADP+ oxidoreductase (rxn01452_c0), EC 1.1.1.157
   NADP + (S)-3-Hydroxybutyryl-CoA <-> NADPH + H+ + Acetoacetyl-CoA  (cytosol)
   Genes: BB341_RS03665 and BB341_RS07365 and BB341_RS23885 and BB341_RS28810 and BB341_RS27670
2. 4-Carboxymethylbut-3-en-4-olide enol-lactonohydrolase (rxn02144_c0), EC 3.1.1.24
   H2O + 3-oxoadipate-enol-lactone -> H+ + 3-Oxoadipate  (cytosol)
   Genes: BB341_RS03855

Cysteine Metabolism
1. Sulfate adenyltransferase (rxn09240_c0)
   H2O + ATP + GTP + Sulfate <-> Phosphate + PPi + GDP + H+ + APS  (cytosol)
   Genes: BB341_RS04465 and BB341_RS04460
2. O3-acetyl-L-serine:thiosulfate 2-amino-2-carboxyethyltransferase (reducing, L-cysteine-forming) (rxn05733_c0), EC 2.5.1.47, 2.5.1.49
   H2S2O3 + O-Acetyl-L-serine + trdrd -> Acetate + H+ + Sulfite + L-Cysteine + trdox  (cytosol)
   Genes: BB341_RS14935 and BB341_RS18220 and BB341_RS14695 and BB341_RS05290

glycerol-3-phosphate to cytochrome bo oxidase electron transfer
1. sn-glycerol 3-phosphate:ubiquinone-8 oxidoreductase (rxn08556_c0), EC 1.1.5.3, 1.1.99.5
   Glycerol-3-phosphate + Ubiquinone-8 -> Glycerone-phosphate + Ubiquinol-8  (cytosol)
   Genes: BB341_RS23575
2. anaerobic glycerol-3-phosphate dehydrogenase (rxn08558_c0), EC 1.1.5.3, 1.1.99.5
   Glycerol-3-phosphate + 2-Demethylmenaquinone 8 -> Glycerone-phosphate + 2-Demethylmenaquinol 8  (cytosol)
   Genes: BB341_RS23575

(aminomethyl)phosphonate degradation
1. diphosphate phosphohydrolase (rxn00001_c0), EC 3.6.1.1
   H2O + PPi -> 2 Phosphate + H+  (cytosol)
   Genes: BB341_RS16330

Methionine Metabolism
1. L-Serine hydro-lyase (adding homocysteine) (rxn00953_c0), EC 4.2.1.22
   L-Serine + Homocysteine <-> H2O + Cystathionine  (cytosol)
   Genes: BB341_RS17375

Polycyclic aromatic hydrocarbon degradation
1. 1-hydroxy-2-naphthoate,NADH:oxygen oxidoreductase (2-hydroxylating, decarboxylating) (rxn03906_c0), EC 1.14.13.1, 1.14.13.135
   NADH + O2 + 2 H+ + 1-Hydroxy-2-naphthoate -> H2O + NAD + CO2 + 1,2-Naphthalenediol  (cytosol)
   Genes: BB341_RS17000

Transport, Vacuolar
1. H2Ot5 (rxn05319_c0)
   H2O [cytosol] -> H2O [extracellular space]

Purine and Pyrimidine Biosynthesis
1. dihydroorotic acid (menaquinone-8) (rxn08336_c0), EC 1.3.3.1
   S-Dihydroorotate + Menaquinone 8 -> Orotate + Menaquinol 8  (cytosol)
   Genes: BB341_RS24400

Transport, extracellular
1. calcium transport in/out via proton antiporter (rxn05514_c0), EC 2.A.19.-.-
   Ca2+ [cytosol] + H+ [extracellular space] <-> Ca2+ [extracellular space] + H+ [cytosol]
   Genes: BB341_RS26930

Cyanoamino acid metabolism
1. (5-Glutamyl)-peptide:amino-acid 5-glutamyltransferase (rxn02791_c0), EC 2.3.2.2
   L-Glutamate + L-3-Cyanoalanine <-> H2O + gamma-Glutamyl-beta-cyanoalanine  (cytosol)
   Genes: BB341_RS03810

Vitamin B12 metabolism
1. Precorrin 3A + Oxygen <=> Precorrin 3B (rxn11545_c0)
   0.5 O2 + H+ + Precorrin 3A <-> Precorrin 3B  (cytosol)
   Genes: BB341_RS15535

glycerol degradation I
1. glycerol transport in/out via diffusion reversible (rxn05581_c0)
   Glycerol [cytosol] <-> Glycerol [extracellular space]
   Genes: BB341_RS24755 and BB341_RS23585

Butirosin and neomycin biosynthesis
1. FMNH2:NAD+ oxidoreductase (rxn03974_c0), EC 1.5.1.-, 1.5.1.29, 1.5.1.39
   NADH + FMN + 2 H+ -> NAD + FMNH2  (cytosol)
   Genes: BB341_RS14570 and BB341_RS28730

catechol degradation to beta-ketoadipate
1. 2,5-Dihydro-5-oxofuran-2-acetate lyase (decyclizing) (rxn02782_c0), EC 5.5.1.1
   Muconolactone <-> H+ + cis,cis-Muconate  (cytosol)
   Genes: BB341_RS02715

Teichoic acid biosynthesis
1. trans-hexaprenyltranstransferase (rxn03891_c0), EC 2.5.1.-, 2.5.1.30
   Isopentenyldiphosphate + all-trans-Hexaprenyl diphosphate -> PPi + H+ + all-trans-Heptaprenyl diphosphate  (cytosol)
   Genes: BB341_RS25325 or BB341_RS10805

Carbon fixation in photosynthetic organisms
1. Sedoheptulose 1,7-bisphosphate D-glyceraldehyde-3-phosphate-lyase (rxn01334_c0), EC 4.1.2.-, 4.1.2.13
   Sedoheptulose 1,7-bisphosphate <-> Glycerone-phosphate + D-Erythrose4-phosphate  (cytosol)
   Genes: BB341_RS15270
2. D-Fructose 6-phosphate:D-glyceraldehyde-3-phosphate glycolaldehyde transferase (rxn00785_c0), EC 2.2.1.1
   D-fructose-6-phosphate + Glyceraldehyde3-phosphate <-> D-Xylulose5-phosphate + D-Erythrose4-phosphate  (cytosol)
   Genes: (BB341_RS22385 and BB341_RS01090) or BB341_RS27810 or BB341_RS27805

Peptidoglycan Metabolism
1. Undecaprenyl-diphospho-N-acetylmuramoyl-(N-acetylglucosamine)- (rxn03406_c0), EC 6.3.1.2
   ATP + NH3 + Undecaprenyl-diphospho-N-acetylmuramoyl-(N-acetylglucosamine)-L-alanyl-D-glutamyl-L-lysyl-D-alanyl-D-alanine -> ADP + Phosphate + H+ + Undecaprenyl-diphospho-N-acetylmuramoyl-(N-acetylglucosamine)-L-alanyl-D-glutaminyl-L-lysyl-D-alanyl-D-alanine  (cytosol)
   Genes: BB341_RS21050 and BB341_RS20820

Aminobenzoate degradation
1. Acylamide aminohydrolase (rxn03869_c0), EC 3.5.1.4
   H2O + Benzamide -> NH3 + Benzoate  (cytosol)
   Genes: BB341_RS26555 and BB341_RS03785

Lipoic acid metabolism
1. ATP:lipoate adenylyltransferase (rxn07584_c0), EC 2.7.7.63
   ATP + Lipoate <-> PPi + Lipoyl-AMP  (cytosol)
   Genes: BB341_RS03765

superoxide radicals degradation
1. Superoxide:superoxide oxidoreductase (rxn00206_c0), EC 1.15.1.1
   2 H+ + 2 O2- -> O2 + H2O2  (cytosol)
   Genes: BB341_RS19270

superpathway of chorismate metabolism
1. GTP 7,8-8,9-dihydrolase (rxn00299_c0), EC 3.5.4.16
   H2O + GTP -> Formate + H+ + 7,8-Dihydroneopterin 3'-triphosphate  (cytosol)
   Genes: BB341_RS16360
2. 1,4-dihydroxy-2-naphthoate octaprenyltransferase (rxn08333_c0), EC 2.5.1.74
   1-4-Dihydroxy-2-naphthoate + Farnesylfarnesylgeraniol -> CO2 + PPi + 2-Demethylmenaquinol 8  (cytosol)

Citric Acid Cycle
1. fumarate reductase (rxn08527_c0), EC 1.3.99.1
   Fumarate + Menaquinol 8 <-> Succinate + Menaquinone 8  (cytosol)
   Genes: (BB341_RS09850 and BB341_RS08890) or (BB341_RS09845 and BB341_RS09840) or (BB341_RS09855 and BB341_RS09850 and BB341_RS08890 and BB341_RS08895 and BB341_RS01740)
2. fumarate reductase (rxn08528_c0), EC 1.3.99.1
   Fumarate + 2-Demethylmenaquinol 8 <-> Succinate + 2-Demethylmenaquinone 8  (cytosol)
   Genes: (BB341_RS09850 and BB341_RS08890) or (BB341_RS09845 and BB341_RS09840) or (BB341_RS09855 and BB341_RS09850 and BB341_RS08890 and BB341_RS08895 and BB341_RS01740)

Dioxin degradation
1. salicylate,NADH:oxygen oxidoreductase (1-hydroxylating, decarboxylating) (rxn00589_c0), EC 1.14.13.1
   NADH + O2 + 2 H+ + SALC -> H2O + NAD + CO2 + Catechol  (cytosol)
   Genes: BB341_RS17000

Oxidoreduction of electron transfer metabolites
1. NADH dehydrogenase (ubiquinone-8 & 3.5 protons) (rxn10122_c0), EC 1.6.5.3
   NADH [cytosol] + 4.5 H+ [cytosol] + Ubiquinone-8 [cytosol] <-> NAD [cytosol] + 3.5 H+ [extracellular space] + Ubiquinol-8 [cytosol]
   Genes: BB341_RS10670 and BB341_RS10685 and BB341_RS10840 and BB341_RS10695 and BB341_RS10855 and BB341_RS10700 and BB341_RS10870 and BB341_RS10880 and BB341_RS10865 and BB341_RS10820 and BB341_RS10680 and BB341_RS10845 and BB341_RS10690 and BB341_RS10835 and BB341_RS10860 and BB341_RS10705 and BB341_RS10875 and BB341_RS10885 and BB341_RS10850 and BB341_RS10710 and BB341_RS10825 and BB341_RS10675 and BB341_RS10715 and BB341_RS16415 and BB341_RS10830

rubber biosynthesis
1. Farnesyl diphosphate:Isopentenyl diphosphate farnesyl cistransferase (rxn03843_c0), EC 2.5.1.-
   Isopentenyldiphosphate + Farnesyldiphosphate -> PPi + H+ + trans,trans,cis-Geranylgeranyl diphosphate  (cytosol)
   Genes: BB341_RS29940

glycerol degradation V
1. Phosphoenolpyruvate:glycerone phosphotransferase (rxn00745_c0), EC 2.7.1.121
   Phosphoenolpyruvate + Glycerone <-> Pyruvate + Glycerone-phosphate  (cytosol)
   Genes: BB341_RS26595 or BB341_RS26595 or (BB341_RS00505 and BB341_RS26600) or (BB341_RS26605 and BB341_RS00500)

heterolactic fermentation
1. rxn11040 (rxn11040_c0), EC 1.1.1.343, 1.1.1.44
   NAD + 6-Phospho-D-gluconate <-> NADH + CO2 + D-Ribulose5-phosphate  (cytosol)
   Genes: BB341_RS14020 and BB341_RS01915

ATP biosynthesis
1. F(1)-ATPase (rxn10042_c0), EC 3.6.3.14, 7.1.2.2
   ADP [cytosol] + Phosphate [cytosol] + 4 H+ [extracellular space] <-> H2O [cytosol] + ATP [cytosol] + 3 H+ [cytosol]
   Genes: BB341_RS07480 and BB341_RS07485 and BB341_RS07470 and BB341_RS07475 and BB341_RS07490

Carbohydrates and related molecules
1. 6-phospho-beta-glucosidase (rxn09992_c0)
   H2O + Salicin-6P -> D-glucose-6-phosphate + Saligenin  (cytosol)
   Genes: BB341_RS26530

adenosylcobalamin biosynthesis II (aerobic)
1. S-adenosyl-L-methionine:uroporphyrinogen-III C-methyltransferase (rxn05005_c0), EC 2.1.1.107
   S-Adenosyl-L-methionine + UroporphyrinogenIII <-> S-Adenosyl-homocysteine + H+ + Precorrin 1  (cytosol)
   Genes: BB341_RS24045 and BB341_RS16695
2. S-adenosyl-L-methionine:precorrin-1 C-methyltransferase (rxn05006_c0), EC 2.1.1.107
   S-Adenosyl-L-methionine + Precorrin 1 <-> S-Adenosyl-homocysteine + Precorrin 2  (cytosol)
   Genes: BB341_RS24045 and BB341_RS16695

D-Alanine metabolism
1. alanine racemase (rxn00283_c0), EC 5.1.1.1
   L-Alanine <-> D-Alanine  (cytosol)
   Genes: BB341_RS11465 and BB341_RS10300
2. D-AlanineD-Alanine ligase (ADP-forming) (rxn00851_c0), EC 6.3.2.4
   ATP + 2 D-Alanine -> ADP + Phosphate + H+ + Ala-Ala  (cytosol)

Butanoate metabolism
1. Acetoacetate:CoA ligase (AMP-forming) (rxn00988_c0), EC 6.2.1.16
   ATP + CoA + Acetoacetate -> PPi + AMP + H+ + Acetoacetyl-CoA  (cytosol)
   Genes: (BB341_RS04025 and BB341_RS24780) or (BB341_RS25465 and BB341_RS26940 and BB341_RS16995 and BB341_RS05160 and BB341_RS19620 and BB341_RS25625 and BB341_RS03425 and BB341_RS02125 and BB341_RS26925 and BB341_RS01225 and BB341_RS05165 and BB341_RS21390 and BB341_RS04025 and BB341_RS16700 and BB341_RS11720 and BB341_RS20030 and BB341_RS11530 and BB341_RS02640)

aerobic respiration I (cytochrome c)
1. dihydronicotinamide adenine dinucleotide-coenzyme Q reductase (rxn08975_c0), EC 1.6.5.2, 1.6.5.3, 1.6.5.9
   NADH + H+ + Ubiquinone-8 -> NAD + Ubiquinol-8  (cytosol)
   Genes: BB341_RS16605 and BB341_RS17320 and BB341_RS12870
2. fumarate reductase complex (i.e. FRD, involved in anaerobic respiration, repressed in aerobic respiration) (rxn09272_c0), EC 1.3.5.1, 1.3.99.1
   Succinate + Ubiquinone-8 <-> Fumarate + Ubiquinol-8  (cytosol)
   Genes: (BB341_RS09850 and BB341_RS08890) or (BB341_RS09845 and BB341_RS09840) or (BB341_RS09850 and BB341_RS09855 and BB341_RS08890 and BB341_RS08895 and BB341_RS01740)

ophiobolin F biosynthesis
1. geranylgeranyl-diphosphate:isopentenyl-diphosphate transtransferase (rxn05287_c0), EC 2.5.1.81
   Isopentenyldiphosphate + Geranylgeranyl diphosphate -> PPi + H+ + pendp  (cytosol)
   Genes: BB341_RS25325 or BB341_RS10805

Synthesis and degradation of ketone bodies
1. (R)-3-Hydroxybutanoate:NAD+ oxidoreductase (rxn00992_c0), EC 1.1.1.30
   NAD + (R)-3-Hydroxybutanoate <-> NADH + H+ + Acetoacetate  (cytosol)
   Genes: BB341_RS00885
2. (S)-3-hydroxy-3-methylglutaryl-CoA acetoacetate-lyase (acetyl-CoA-forming) (rxn00991_c0), EC 4.1.3.4
   HMG-CoA <-> Acetyl-CoA + Acetoacetate  (cytosol)
   Genes: BB341_RS18620

enterobacterial common antigen biosynthesis
1. UDP-N-acetyl-D-glucosamine:undecaprenyl-phosphate N-acetyl-D-glucosamine phosphotransferase (rxn08040_c0), EC 2.7.8.33
   UDP-N-acetylglucosamine + Undecaprenylphosphate <-> UMP + Undecaprenyl diphospho N-acetyl-glucosamine  (cytosol)
   Genes: BB341_RS07515

Quinone Biosynthesis
1. PPTT (rxn03892_c0), EC 2.5.1.-, 2.5.1.33
   Isopentenyldiphosphate + pendp -> PPi + H+ + all-trans-Hexaprenyl diphosphate  (cytosol)
   Genes: BB341_RS25325 or BB341_RS10805

L-methionine salvage from L-homocysteine
1. S-methylmethionine homocysteine transmethylase (rxn08703_c0), EC 2.1.1.10
   Homocysteine + S-Methyl-L-methionine <-> 2 L-Methionine + H+  (cytosol)
   Genes: BB341_RS04875

pyruvate to cytochrome bo oxidase electron transfer
1. pyruvic (cytochrome b1) dehydrogenase (rxn09167_c0), EC 1.2.2.2, 1.2.5.1
   H2O + Pyruvate + Ubiquinone-8 -> CO2 + Acetate + Ubiquinol-8  (cytosol)
   Genes: BB341_RS04300

long-chain fatty acid activation
1. acyl-coenzyme A ligase (rxn09449_c0), EC 6.2.1.3
   ATP + CoA + ocdca -> PPi + AMP + H+ + strcoa  (cytosol)
   Genes: BB341_RS25465 and BB341_RS26940 and BB341_RS16995 and BB341_RS05160 and BB341_RS19620 and BB341_RS25625 and BB341_RS03425 and BB341_RS02125 and BB341_RS26925 and BB341_RS05165 and BB341_RS01225 and BB341_RS21390 and BB341_RS04025 and BB341_RS16700 and BB341_RS11720 and BB341_RS20030 and BB341_RS11530 and BB341_RS02640
2. acyl-coenzyme A ligase (rxn05736_c0), EC 6.2.1.3
   ATP + CoA + Myristic acid -> PPi + AMP + H+ + Myristoyl-CoA  (cytosol)
   Genes: BB341_RS25465 and BB341_RS26940 and BB341_RS16995 and BB341_RS05160 and BB341_RS26925 and BB341_RS25625 and BB341_RS02125 and BB341_RS03425 and BB341_RS19620 and BB341_RS01225 and BB341_RS05165 and BB341_RS21390 and BB341_RS04025 and BB341_RS16700 and BB341_RS11720 and BB341_RS20030 and BB341_RS11530 and BB341_RS02640

L-valine degradation I
1. isobutyryl-CoA dehydrogenase (rxn01924_c0), EC 1.3.8.-
   FADH2 + Methacrylyl-CoA -> FAD + H+ + Isobutyryl-CoA  (cytosol)
   Genes: BB341_RS28855

Valine, leucine, and isoleucine metabolism
1. 3-Hydroxy-2-methylpropanoate:NAD+ oxidoreductase (rxn01480_c0), EC 1.1.1.31
   NAD + 3-Hydroxyisobutyrate <-> NADH + H+ + 3-Oxo-2-methylpropanoate  (cytosol)
   Genes: (BB341_RS01370 and BB341_RS28845) or (BB341_RS03665 and BB341_RS28810 and BB341_RS04710 and BB341_RS07365 and BB341_RS02945 and BB341_RS23885 and BB341_RS27670)
2. 3-isopropylmalate dehydrogenase (rxn13022_c0)
   NAD + 2-Isopropylmalate -> NADH + CO2 + 4MOP  (cytosol)

Central Metabolism
1. 2-oxoglutarate synthase (rev) (rxn05939_c0), EC 1.2.7.3
   CO2 + H+ + Succinyl-CoA + Reducedferredoxin <-> CoA + 2-Oxoglutarate + Oxidizedferredoxin  (cytosol)
   Genes: (BB341_RS10735 and BB341_RS25545) or BB341_RS10740

Carbon fixation pathways in prokaryotes
1. Succinate:(acceptor) oxidoreductase (rxn00288_c0), EC 1.3.99.1
   Fumarate + FADH2 -> FAD + Succinate + H+  (cytosol)
   Genes: BB341_RS09840 or BB341_RS09845 or (BB341_RS09855 and BB341_RS09850 and BB341_RS08890 and BB341_RS08895 and BB341_RS01740)

superpathway of cytosolic glycolysis (plants), pyruvate dehydrogenase and TCA cycle
1. 2-Oxoglutarate dehydrogenase complex (rxn08094_c0), EC 1.2.1.M9, 1.2.4.2, 1.8.1.4
   NAD + CoA + 2-Oxoglutarate <-> NADH + CO2 + Succinyl-CoA  (cytosol)
   Genes: BB341_RS08110 or BB341_RS08110

Channel-type facilitator
1. potassium transport out via proton antiport (rxn05596_c0), EC 2.A.37.-.-
   H+ [extracellular space] + K+ [cytosol] <-> H+ [cytosol] + K+ [extracellular space]
   Genes: BB341_RS05060 and BB341_RS05055

Styrene degradation
1. AMID5 (rxn03839_c0), EC 3.5.1.4
   H2O + Acrylamide -> NH3 + Acrylate  (cytosol)
   Genes: BB341_RS26555 and BB341_RS03785

trehalose biosynthesis I
1. UDPglucose:D-glucose-6-phosphate 1-alpha-D-glucosyltransferase (rxn00605_c0), EC 2.4.1.15
   UDP-glucose + D-glucose-6-phosphate <-> UDP + Trehalose 6-phosphate  (cytosol)
   Genes: BB341_RS12345

Inositol Metabolism
1. rxn03931 (rxn03931_c0), EC 3.7.1.-
   H2O + DKDI -> H+ + DKH  (cytosol)
   Genes: BB341_RS18840

Nucleotide Metabolism
1. adenylate kinase (Inorganic triphosphate) (rxn10052_c0)
   AMP + Triphosphate <-> ADP + PPi  (cytosol)
   Genes: BB341_RS10400

arsenic detoxification (mammals)
1. arsenite transporter via uniport (rxn05507_c0)
   Arsenite [cytosol] <-> Arsenite [extracellular space]
   Genes: BB341_RS28095

superpathway of histidine, purine, and pyrimidine biosynthesis
1. (S)-dihydroorotate:quinone oxidoreductase (rxn08335_c0), EC 1.3.3.1, 1.3.5.2
   S-Dihydroorotate + Ubiquinone-8 -> Orotate + Ubiquinol-8  (cytosol)
   Genes: BB341_RS24400

Transport, Outer Membrane Porin
1. Potassium uptake (rxn05206_c0), EC 1.A.1.-.-
   K+ [extracellular space] <-> K+ [cytosol]
   Genes: BB341_RS19195

Respiration
1. Ferredoxin:NADP+ oxidoreductase (rxn05937_c0), EC 1.18.1.2
   NADP + H+ + Reducedferredoxin <-> NADPH + Oxidizedferredoxin  (cytosol)
   Genes: BB341_RS26240

sedoheptulose bisphosphate bypass
1. ATP:Sedoheptulose 7-phosphate 1-phosphotransferase (rxn01343_c0), EC 2.7.1.11
   ATP + Sedoheptulose7-phosphate <-> ADP + H+ + Sedoheptulose 1,7-bisphosphate  (cytosol)
   Genes: BB341_RS21450 and BB341_RS07190 and BB341_RS25340

Alternate Carbon
1. S-adenosyl-L-methionine:(E)-prop-1-ene-1,2,3-tricarboxylate 2'-O-methyltransferase (rxn04016_c0), EC 2.1.1.144
   S-Adenosyl-L-methionine + trans-Aconitate <-> S-Adenosyl-homocysteine + (E)-3-(Methoxycarbonyl)pent-2-enedioate  (cytosol)
   Genes: BB341_RS17130

pentose phosphate pathway (oxidative branch) I
1. D-glucose-6-phosphate:NADP+ 1-oxidoreductase (rxn00604_c0), EC 1.1.1.363, 1.1.1.49
   NADP + D-glucose-6-phosphate <-> NADPH + H+ + 6-phospho-D-glucono-1-5-lactone  (cytosol)
   Genes: BB341_RS22375

Fatty acid activation
1. fatty-acid--CoA ligase (octadecenoate) (rxn09448_c0)
   ATP + CoA + octadecenoate -> PPi + AMP + Octadecenoyl-CoA  (cytosol)
   Genes: BB341_RS26940 and BB341_RS25465 and BB341_RS16995 and BB341_RS05160 and BB341_RS26925 and BB341_RS19620 and BB341_RS25625 and BB341_RS03425 and BB341_RS02125 and BB341_RS01225 and BB341_RS05165 and BB341_RS21390 and BB341_RS04025 and BB341_RS16700 and BB341_RS11720 and BB341_RS20030 and BB341_RS11530 and BB341_RS02640

Lipid A-core biosynthesis (E. coli K-12)
1. heptosyltransferase I (LPS core synthesis) (rxn08710_c0), EC 2.4.-.-
   3 H+ + kdo2-lipid a + ADP-L-glycero-D-manno-heptose -> ADP + heptosyl-kdo2-lipidA  (cytosol)
2. heptosyltransferase II (LPS core synthesis) (rxn08711_c0), EC 2.-.-.-
   ADP-L-glycero-D-manno-heptose + heptosyl-kdo2-lipidA -> ADP + heptosyl-heptosyl-kdo2-lipidA  (cytosol)

Threonine and Lysine Metabolism
1. diaminopimelate dehydrogenase (rxn10484_c0)
   NADPH + NH3 + 2 H+ + tetrahydrodipicolinate -> NADP + meso-2,6-Diaminopimelate  (cytosol)

Lipids
1. b-ketoacyl synthetase (n-C14:0) (rxn05744_c0)
   12 NADPH + Acetyl-CoA + 17 H+ + 6 Malonyl-CoA -> 5 H2O + 12 NADP + 7 CoA + 6 CO2 + Myristic acid  (cytosol)

Fatty acid synthesis
1. Fatty acid biosynthesis (n-C18:0) (rxn10954_c0)
   16 NADPH + 15 H+ + Acetoacetyl-ACP + 7 Malonyl-acyl-carrierprotein- -> 8 H2O + 16 NADP + 7 CO2 + 7 ACP + Octadecanoyl-ACP  (cytosol)

superpathway of (Kdo)2-lipid A biosynthesis
1. D-arabinose-5-phosphate aldose-ketose-isomerase (rxn01117_c0), EC 5.3.1.13
   D-Ribulose5-phosphate -> D-Arabinose5-phosphate  (cytosol)

L-lysine biosynthesis I
1. L-Aspartate-4-semialdehyde hydro-lyase (adding pyruvate and cyclizing) (rxn01644_c0), EC 4.2.1.52
   Pyruvate + L-Aspartate4-semialdehyde -> 2 H2O + H+ + Dihydrodipicolinate  (cytosol)